Genome-scale model of Yarrowia lipolytica W29 (Wheeldon-Lab/iyali26_gem): Transport, peroxisome
Organism: Yarrowia lipolytica
49 reactions and 5 genes.

1. octadecanoate (n-C18:0) transport
   stearate [cytoplasm] ⇌ stearate [peroxisome]

2. 4-hydroxy-2-oxoglutarate transport
   4-hydroxy-2-oxoglutarate [cytoplasm] ⇌ 4-hydroxy-2-oxoglutarate [peroxisome]

3. acetylcarnitine transport
   O-acetylcarnitine [peroxisome] → O-acetylcarnitine [cytoplasm]

4. AKG transporter, peroxisome
   2-oxoglutarate [cytoplasm] ⇌ 2-oxoglutarate [peroxisome]
   Rhea 76231, 76232; MetaNetX MNXR95663

5. aspartate-glutamate transporter
   L-aspartate [cytoplasm] + L-glutamate [peroxisome] ⇌ L-glutamate [cytoplasm] + L-aspartate [peroxisome]
   Rhea 76307, 76308; MetaNetX MNXR96083

6. carnitine transport
   (R)-carnitine [cytoplasm] → (R)-carnitine [peroxisome]

7. carnitine-acetylcarnitine carrier
   (R)-carnitine [cytoplasm] + O-acetylcarnitine [peroxisome] → O-acetylcarnitine [cytoplasm] + (R)-carnitine [peroxisome]

8. CO2 transport
   carbon dioxide [cytoplasm] ⇌ carbon dioxide [peroxisome]

9. coenzyme A transport
   coenzyme A [peroxisome] ⇌ coenzyme A [cytoplasm]

10. diphosphate transport
   diphosphate [cytoplasm] ⇌ diphosphate [peroxisome]

11. decanoate (n-C10:0) transport, cytoplasm-peroxisome
   decanoate [cytoplasm] ⇌ decanoate [peroxisome]
   Genes: YALI1_C05386g

12. laurate (n-C12:0) transport, cytoplasm-peroxisome
   laurate [cytoplasm] ⇌ laurate [peroxisome]
   Genes: YALI1_C05386g

13. myristate (n-C14:0) transport, cytoplasm-peroxisome
   myristate [cytoplasm] ⇌ myristate [peroxisome]
   Genes: YALI1_C05386g

14. palmitate (n-C16:0) transport, cytoplasm-peroxisome
   palmitate [cytoplasm] ⇌ palmitate [peroxisome]
   Genes: YALI1_C05386g

15. palmitoleate (n-C16:1) transport, cytoplasm-peroxisome
   palmitoleate [cytoplasm] ⇌ palmitoleate [peroxisome]
   Genes: YALI1_C05386g

16. octanoate (n-C8:0) transport, cytoplasm-peroxisome
   octanoate [cytoplasm] ⇌ octanoate [peroxisome]
   Genes: YALI1_C05386g

17. glyoxylate transport
   glyoxylate [cytoplasm] ⇌ glyoxylate [peroxisome]
   Rhea 29723, 29724; MetaNetX MNXR100306

18. L-erythro-4-hydroxyglutamate transport
   erythro-4-hydroxy-L-glutamic acid [cytoplasm] ⇌ erythro-4-hydroxy-L-glutamic acid [peroxisome]

19. NMN transport
   NMN [cytoplasm] ⇌ NMN [peroxisome]

20. O2 transport
   oxygen [cytoplasm] ⇌ oxygen [peroxisome]

21. oxidized thioredoxin transport
   TRX1-disulphide [cytoplasm] ⇌ TRX1-disulphide [peroxisome]

22. reduced thioredoxin transport
   TRX1 [cytoplasm] ⇌ TRX1 [peroxisome]

23. tyrosine transport
   L-tyrosine [cytoplasm] ⇌ L-tyrosine [peroxisome]

24. water diffusion
   H2O [cytoplasm] ⇌ H2O [peroxisome]

25. fatty acyl-CoA transport via ABC system (C12:0)
   H2O [cytoplasm] + ATP [cytoplasm] + lauroyl-CoA [cytoplasm] → H+_p+1 [cytoplasm] + phosphate [cytoplasm] + ADP [cytoplasm] + lauroyl-CoA [peroxisome]
   Genes: YALI1_D05320g and COBRAProtein888

26. H+ diffusion
   H+_p+1 [cytoplasm] ⇌ H+_p+1 [peroxisome]

27. ADP/ATP transporter
   H+_p+1 [peroxisome] + ATP [cytoplasm] + ADP [peroxisome] → H+_p+1 [cytoplasm] + ADP [cytoplasm] + ATP [peroxisome]
   Genes: YALI1_E03623g
   Rhea 34999, 35000; MetaNetX MNXR96123

28. Acetate transport
   Acetate [peroxisome] + H+_p+1 [cytoplasm] ⇌ acetate [cytoplasm]

29. AMP/ATP transporter
   H+_p+1 [peroxisome] + ATP [cytoplasm] + AMP [peroxisome] → H+_p+1 [cytoplasm] + AMP [cytoplasm] + ATP [peroxisome]
   Genes: YALI1_E03623g

30. fatty acyl-CoA transport via ABC system (C14:0)
   H2O [cytoplasm] + ATP [cytoplasm] + myristoyl-CoA [cytoplasm] → H+_p+1 [cytoplasm] + phosphate [cytoplasm] + ADP [cytoplasm] + myristoyl-CoA [peroxisome]
   Genes: YALI1_D05320g and COBRAProtein888

31. fatty acyl-CoA transport via ABC system (C16:0)
   H2O [cytoplasm] + ATP [cytoplasm] + palmitoyl-CoA [cytoplasm] → H+_p+1 [cytoplasm] + phosphate [cytoplasm] + ADP [cytoplasm] + palmitoyl-CoA [peroxisome]
   Genes: YALI1_D05320g and COBRAProtein888

32. fatty acyl-CoA transport via ABC system (C16:1)
   H2O [cytoplasm] + ATP [cytoplasm] + palmitoleoyl-CoA [cytoplasm] → H+_p+1 [cytoplasm] + phosphate [cytoplasm] + ADP [cytoplasm] + palmitoleoyl-CoA [peroxisome]
   Genes: YALI1_D05320g and COBRAProtein888

33. Hexadecenoyl-CoA transport
   Hexadecenoyl-CoA [cytoplasm] ⇌ palmitoleoyl-CoA [peroxisome]

34. fatty acyl-CoA transport via ABC system (C18:0)
   H2O [cytoplasm] + ATP [cytoplasm] + stearoyl-CoA [cytoplasm] → H+_p+1 [cytoplasm] + phosphate [cytoplasm] + ADP [cytoplasm] + stearoyl-CoA [peroxisome]
   Genes: YALI1_D05320g and COBRAProtein888

35. fatty acyl-CoA transport via ABC system (C18:1)
   H2O [cytoplasm] + ATP [cytoplasm] + oleoyl-CoA [cytoplasm] → H+_p+1 [cytoplasm] + phosphate [cytoplasm] + ADP [cytoplasm] + oleoyl-CoA [peroxisome]
   Genes: YALI1_D05320g and COBRAProtein888

36. fatty acyl-CoA transport via ABC system (C20:0)
   H2O [cytoplasm] + ATP [cytoplasm] + icosanoyl-CoA [cytoplasm] → H+_p+1 [cytoplasm] + phosphate [cytoplasm] + ADP [cytoplasm] + icosanoyl-CoA [peroxisome]
   Genes: YALI1_D05320g and COBRAProtein888

37. fatty acyl-CoA transport via ABC system (C22:0)
   H2O [cytoplasm] + ATP [cytoplasm] + docosanoyl-CoA [cytoplasm] → H+_p+1 [cytoplasm] + phosphate [cytoplasm] + ADP [cytoplasm] + docosanoyl-CoA [peroxisome]
   Genes: YALI1_D05320g and COBRAProtein888

38. fatty acyl-CoA transport via ABC system (C24:0)
   H2O [cytoplasm] + ATP [cytoplasm] + tetracosanoyl-CoA [cytoplasm] → H+_p+1 [cytoplasm] + phosphate [cytoplasm] + ADP [cytoplasm] + tetracosanoyl-CoA [peroxisome]
   Genes: YALI1_D05320g and COBRAProtein888

39. fatty acyl-CoA transport via ABC system (C26:0)
   H2O [cytoplasm] + ATP [cytoplasm] + hexacosanoyl-CoA [cytoplasm] → H+_p+1 [cytoplasm] + phosphate [cytoplasm] + ADP [cytoplasm] + hexacosanoyl-CoA [peroxisome]
   Genes: YALI1_D05320g and COBRAProtein888

40. butyrate (n-C4:0) transport, cytoplasm-peroxisome
   butyrate [cytoplasm] ⇌ butyrate [peroxisome]
   Genes: YALI1_C05386g

41. hexanoate (n-C6:0) transport, cytoplasm-peroxisome
   hexanoate [cytoplasm] ⇌ hexanoate [peroxisome]
   Genes: YALI1_C05386g or YALI1_E20016g

42. octadecenoate (n-C18:1) transport, cytoplasm-peroxisome
   oleate [cytoplasm] ⇌ oleate [peroxisome]
   Genes: YALI1_C05386g

43. fatty acyl-CoA transport via ABC system (C18:2)
   H2O [cytoplasm] + ATP [cytoplasm] + linoleoyl-CoA [cytoplasm] → H+_p+1 [cytoplasm] + phosphate [cytoplasm] + ADP [cytoplasm] + linoleoyl-CoA [peroxisome]
   Genes: YALI1_D05320g and COBRAProtein888

44. octadecenoate (n-C18:1) transport, cytoplasm-peroxisome
   linoleate [cytoplasm] ⇌ linoleate [peroxisome]
   Genes: YALI1_C05386g

45. Glycolate transport
   Glycolate [cytoplasm] ⇌ Glycolate [peroxisome]

46. Glycolate transport
   hydrogen peroxide [cytoplasm] ⇌ Hydrogen peroxide [peroxisome]

47. citrate/isocitrate antiport
   citrate [cytoplasm] + isocitrate [peroxisome] ⇌ citrate [peroxisome] + isocitrate [cytoplasm]

48. citrate/malate antiport
   citrate [peroxisome] + (S)-malate [cytoplasm] ⇌ citrate [cytoplasm] + (S)-malate [peroxisome]
   Rhea 72483, 72484; MetaNetX MNXR96753

49. malate/oxaloacetate shuttle
   oxaloacetate [cytoplasm] + (S)-malate [peroxisome] ⇌ oxaloacetate [peroxisome] + (S)-malate [cytoplasm]
   MetaNetX MNXR101346

Genes: YALI1_E03623g, YALI1_C05386g, YALI1_D05320g, COBRAProtein888, YALI1_E20016g